allComparisonData (diCenzo-GC/Tn-Core): Nicotinate and nicotinamide metabolism
Organism: an organism or community that the file does not name
9 reactions and 11 genes.
The model file names no subsystems; reactions are grouped by the subsystem or pathway that their identifiers have in BiGG, VMH, KEGG or MetaCyc, so a group may be only a fragment of its pathway.

1. L-aspartate oxidase (rxn00338_c0), EC 1.4.3.16
   O2 + L-Aspartate => H+ + H2O2 + Iminoaspartate  (cytosol)
   Genes: smc02599
   Note: PROTEIN_ASSOCIATION:nadB;KEGG_RID:R00481;PROTEIN_CLASS:1.4.3.16

2. quinolinate synthase (rxn02988_c0), EC 2.5.1.72
   Glycerone-phosphate + Iminoaspartate => H+ + 2 H2O + Phosphate + Quinolinate  (cytosol)
   Genes: smc02601
   Note: PROTEIN_ASSOCIATION:nadA;KEGG_RID:R04292

3. Nicotinate-nucleotide:pyrophosphate phosphoribosyltransferase (rxn02402_c0), EC 2.4.2.19
   2 H+ + Quinolinate + PRPP => CO2 + PPi + Nicotinate ribonucleotide  (cytosol)
   Genes: smc02598
   Note: PROTEIN_ASSOCIATION:nadC;KEGG_RID:R03348;PROTEIN_CLASS:2.4.2.19

4. ATP:nicotinamide-nucleotide adenylyltransferase (rxn02155_c0), EC 2.7.7.1, 2.7.7.18
   ATP + Nicotinate ribonucleotide <=> PPi + Deamido-NAD  (cytosol)
   Genes: smc03778
   Note: PROTEIN_ASSOCIATION:nadD;KEGG_RID:R03005;PROTEIN_CLASS:2.7.7.1

5. Deamino-NAD+:ammonia ligase (AMP-forming) (rxn00138_c0), EC 6.3.1.5, 6.3.5.1
   ATP + NH3 + Deamido-NAD => NAD + PPi + AMP  (cytosol)
   Genes: smb20649 or smc00161
   Note: PROTEIN_ASSOCIATION:(nadE or nadE);KEGG_RID:R00189;PROTEIN_CLASS:6.3.1.5

6. Deamido-NAD+:L-glutamine amido-ligase (AMP-forming) (rxn00190_c0), EC 6.3.5.1
   ATP + H2O + L-Glutamine + Deamido-NAD => NAD + PPi + L-Glutamate + AMP  (cytosol)
   Genes: smc00161
   Note: PROTEIN_ASSOCIATION:nadE;KEGG_RID:R00257;PROTEIN_CLASS:6.3.5.1

7. Nicotinate D-ribonucleotide:pyrophosphate phosphoribosyltransferase (rxn01265_c0), EC 2.4.2.11
   PPi + Nicotinate ribonucleotide <=> H+ + Niacin + PRPP  (cytosol)
   Genes: smc02276
   Note: PROTEIN_ASSOCIATION:pncB;KEGG_RID:R01724;PROTEIN_CLASS:2.4.2.11

8. NADPH:NAD+ oxidoreductase (B-specific) (rxn00083_c0), EC 1.6.1.1, 1.6.1.2, 1.6.1.3
   NAD + NADPH <=> NADH + NADP  (cytosol)
   Genes: (smc03950 or smc03939) or smc03938
   Note: PROTEIN_ASSOCIATION:((pntAa or pntAb) or pntB or smc00300);KEGG_RID:R00112;PROTEIN_CLASS:1.6.1.2

9. ATP:NAD+ 2'-phosphotransferase (rxn00077_c0), EC 2.7.1.23
   ATP + NAD <=> ADP + NADP  (cytosol)
   Genes: smc01331
   Note: PROTEIN_ASSOCIATION:ppnK;KEGG_RID:R00104;PROTEIN_CLASS:2.7.1.23

Genes: smc02601, smc03778, smb20649, smc00161, smc02599, smc02276, smc03950, smc03939, smc03938, smc02598, smc01331